MetaCyc:UDP-alpha-D-glucose biosynthesis in an organism or community that the file does not name
Subsystem of Model Exported from COBRA Toolbox (emilpaulitz/PCM), a genome-scale metabolic model of an organism or community that the file does not name. It holds 6 reactions and 2 genes.

- beta-D-glucose 6-phosphate + 0.0395638 prot_G01280 -> Glucose 1-phosphate in the chloroplast. Phosphoglucomutase (EC 5.4.2.2), encoded by ATBla_1_5G50610. KEGG R08639; MetaNetX MNXR145962.
- Glucose 1-phosphate + 0.11664 prot_G01280 -> beta-D-glucose 6-phosphate in the chloroplast. Phosphoglucomutase (reversible) (EC 5.4.2.2), encoded by ATBla_1_5G50610. KEGG R08639; MetaNetX MNXR145962.
- 2 H+, proton + Glucose 1-phosphate + 0.11664 prot_G01280 -> D-Glucose 6-phosphate in the chloroplast. alpha-D-glucose 1,6-phosphomutase (EC 5.4.2.2), encoded by ATBla_1_5G50610. KEGG R08639; MetaNetX MNXR145962.
- D-Glucose 6-phosphate + 0.0395638 prot_G01280 -> 2 H+, proton + Glucose 1-phosphate in the chloroplast. alpha-D-glucose 1,6-phosphomutase (reversible) (EC 5.4.2.2), encoded by ATBla_1_5G50610. KEGG R08639; MetaNetX MNXR145962.
- Uridine triphosphate + H+, proton + Glucose 1-phosphate + 0.0364943 prot_G00715 -> Diphosphate, Pyrophosphate + UDP-Glucose in the chloroplast. UDPG pyrophosphorylase (EC 2.7.7.9), encoded by ATBla_1_3G51550. Rhea 19889, 19890; KEGG R00289; MetaNetX MNXR152166.
- Diphosphate, Pyrophosphate + UDP-Glucose + 0.0364943 prot_G00715 -> Uridine triphosphate + H+, proton + Glucose 1-phosphate in the chloroplast. UDPG pyrophosphorylase (reversible) (EC 2.7.7.9), encoded by ATBla_1_3G51550. Rhea 19889, 19890; KEGG R00289; MetaNetX MNXR152166.